Methionine Metabolism in Succinatimonas hippei YIT 12066
Subsystem of EMBL GEMs Succinatimonas hippei YIT 12066, a genome-scale metabolic model of Succinatimonas hippei YIT 12066. It holds 12 reactions and 7 genes.
The model file names no subsystems; reactions are grouped by the subsystem or pathway that their identifiers have in BiGG, VMH, KEGG or MetaCyc, so a group may be only a fragment of its pathway.

- S-Adenosyl-L-homocysteine + H2O <-> Adenosine + L-Homocysteine in the cytosol. Adenosylhomocysteinase (EC 3.3.1.1), no gene assigned.
- 5-Methyltetrahydrofolate + L-Homocysteine -> H+ + L-Methionine + 5,6,7,8-Tetrahydrofolate in the cytosol. Methionine synthase (EC 2.1.1.13), encoded by HMPREF9444_RS01615.
- ATP + H2O + L-Methionine -> S-Adenosyl-L-methionine + Phosphate + Diphosphate in the cytosol. Methionine adenosyltransferase (EC 2.5.1.6), encoded by metK.
- S-Adenosyl-L-homocysteine + H2O -> Adenine + S-Ribosyl-L-homocysteine in the cytosol. S-adenosylhomocysteine nucleosidase (EC 3.2.2.9), encoded by HMPREF9444_RS06805.
- S-Ribosyl-L-homocysteine -> 4,5-dihydroxy-2,3-pentanedione + L-Homocysteine in the cytosol. S-ribosylhomocysteine cleavage enzyme (EC 4.4.1.21), encoded by luxS.
- 4,5-dihydroxy-2,3-pentanedione -> (2R,4S)-2-methyl-2,4-dihydroxydihydrofuran-3-one in the cytosol. 4,5-dihydroxy-2,3-pentanedione cyclization (spontaneous), spontaneous (no gene).
- H2O + (2R,4S)-2-methyl-2,4-dihydroxydihydrofuran-3-one -> (2R,4S)-2-methyl-2,3,3,4-tetrahydroxytetrahydrofuran in the cytosol. (2R,4S)-2-methyl-2,3,3,4-tetrahydroxytetrahydrofuran synthesis (spontaneous), spontaneous (no gene).
- Acetyl-CoA + L-Homoserine <-> CoA + O Acetyl L homoserine in the cytosol. Homoserine O trans acetylase (EC 2.3.1.31), no gene assigned.
- Hydrogen sulfide + O Acetyl L homoserine -> Acetate + H+ + L-Homocysteine in the cytosol. O acetylhomoserine  thiol  lyase (EC 2.5.1.49), encoded by HMPREF9444_RS09115.
- L-Homoserine + Succinyl-CoA -> CoA + O-Succinyl-L-homoserine in the cytosol. Homoserine O-succinyltransferase (EC 2.3.1.46), encoded by HMPREF9444_RS02010.
- L-Cysteine + O-Succinyl-L-homoserine -> L-Cystathionine + H+ + Succinate in the cytosol. O-succinylhomoserine lyase (L-cysteine) (EC 2.5.1.48), no gene assigned.
- L-Cystathionine + H2O -> L-Homocysteine + Ammonium + Pyruvate in the cytosol. Cystathionine b-lyase (EC 4.4.1.8), encoded by WP_009143851.1.